filtered-Reactions.tbl (DriesClose/Validation-PaRMMoSaHN): melatonin degradation II
Organism: an organism or community that the file does not name
18 reactions and 1 gene.

1. Tryptamine:oxygen oxidoreductase(deaminating)(flavin-containing), EC 1.4.3.4, 1.4.3.9
   H2O + O2 + Tryptamine -> NH3 + H2O2 + Indoleacetaldehyde  (cytosol)
   Genes: KDHFCO_01795

2. Tyramine:oxygen oxidoreductase(deaminating)(flavin-containing), EC 1.4.3.4, 1.4.3.9
   H2O + O2 + Tyramine -> NH3 + H2O2 + 4-Hydroxyphenylacetaldehyde  (cytosol)
   Genes: KDHFCO_01795

3. Aminoacetone:oxygen oxidoreductase(deaminating)(flavin-containing), EC 1.4.3.4, 1.4.3.9
   H2O + O2 + Aminoacetone -> NH3 + H2O2 + 2-Oxopropanal  (cytosol)
   Genes: KDHFCO_01795

4. 4-[(1R)-2-Amino-1-hydroxyethyl]-1,2-benzenediol:oxygen oxidoreductase(deaminating)(flavin-containing), EC 1.4.3.4, 1.4.3.9
   H2O + O2 + Arterenol -> NH3 + H2O2 + 3,4-Dihydroxymandelaldehyde  (cytosol)
   Genes: KDHFCO_01795

5. Phenethylamine:oxygen oxidoreductase (deaminating), EC 1.4.3.4, 1.4.3.9
   H2O + O2 + Phenethylamine -> NH3 + H2O2 + alpha-Tolualdehyde  (cytosol)
   Genes: KDHFCO_01795

6. 5-Hydroxytryptamine:oxygen oxidoreductase(deaminating)(flavin-containing), EC 1.4.3.4, 1.4.3.9
   H2O + O2 + Serotonin -> NH3 + H2O2 + 5-Hydroxyindoleacetaldehyde  (cytosol)
   Genes: KDHFCO_01795

7. 4-[(1R)-1-Hydroxy-2-(methylamino)ethyl]-1,2-benzenediol:oxygen oxidoreductase(deaminating)(flavin-containing), EC 1.4.3.4, 1.4.3.9
   H2O + O2 + L-Adrenaline -> H2O2 + Methanamine + 3,4-Dihydroxymandelaldehyde  (cytosol)
   Genes: KDHFCO_01795

8. N-Acetylputrescine:oxygen oxidoreductase(deaminating)(flavin-containing), EC 1.4.3.4, 1.4.3.9
   H2O + O2 + N-Acetylputrescine -> NH3 + H2O2 + N4-Acetylaminobutanal  (cytosol)
   Genes: KDHFCO_01795

9. 4-(2-Aminoethyl)-1,2-benzenediol:oxygen oxidoreductase(deaminating)(flavin-containing), EC 1.4.3.4, 1.4.3.9
   H2O + O2 + Dopamine -> NH3 + H2O2 + Protocatechuatealdehyde  (cytosol)
   Genes: KDHFCO_01795

10. N-Methylhistamine:oxygen oxidoreductase (deaminating) (copper-containing), EC 1.4.3.4, 1.4.3.9
   H2O + O2 + 3-Methylhistamine -> NH3 + H2O2 + Methylimidazoleacetaldehyde  (cytosol)
   Genes: KDHFCO_01795

11. 3-Methoxytyramine:oxygen oxidoreductase (deaminating) (copper-containing), EC 1.4.3.4, 1.4.3.9
   H2O + O2 + 3-Methoxytyramine -> NH3 + H2O2 + 3-Methoxy-4-hydroxyphenylacetaldehyde  (cytosol)
   Genes: KDHFCO_01795

12. L-Normetanephrine:oxygen oxidoreductase (deaminating) (copper-containing), EC 1.4.3.4, 1.4.3.9
   H2O + O2 + L-Normetanephrine -> NH3 + H2O2 + 3-Methoxy-4-hydroxyphenylglycolaldehyde  (cytosol)
   Genes: KDHFCO_01795

13. L-Metanephrine:oxygen oxidoreductase (deaminating) (flavin-containing), EC 1.4.3.4, 1.4.3.9
   H2O + O2 + L-Metanephrine -> H2O2 + Methanamine + 3-Methoxy-4-hydroxyphenylglycolaldehyde  (cytosol)
   Genes: KDHFCO_01795

14. 3-Hydroxykynurenamine:oxygen oxidoreductase(deaminating)(flavin-containing), EC 1.4.3.4, 1.4.3.9
   O2 + 3-Hydroxykynurenamine -> NH3 + H2O2 + Quinoline-4,8-diol  (cytosol)
   Genes: KDHFCO_01795

15. 5-Hydroxykynurenamine:oxygen oxidoreductase(deaminating)(flavin-containing), EC 1.4.3.4, 1.4.3.9
   O2 + 5-Hydroxykynurenamine -> NH3 + H2O2 + Quinoline-4,6-diol  (cytosol)
   Genes: KDHFCO_01795

16. didemethylcitalopram:oxygen oxidoreductase(deaminating)(flavin-containing), EC 1.4.3.4, 1.4.3.9
   H2O + O2 + Didemethylcitalopram -> NH3 + H2O2 + Citalopram aldehyde  (cytosol)
   Genes: KDHFCO_01795

17. Citalopram:oxygen oxidoreductase(deaminating)(flavin-containing), EC 1.4.3.4, 1.4.3.9
   H2O + O2 + Citalopram -> H2O2 + Citalopram aldehyde + (CH3)2NH  (cytosol)
   Genes: KDHFCO_01795

18. Demethylcitalopram:oxygen oxidoreductase(deaminating)(flavin-containing), EC 1.4.3.4, 1.4.3.9
   H2O + O2 + Demethylcitalopram -> H2O2 + Methanamine + Citalopram aldehyde  (cytosol)
   Genes: KDHFCO_01795